Glutamate metabolism in Clostridium hathewayi 12489931
Subsystem of AGORA 1.03 Clostridium hathewayi 12489931, a genome-scale metabolic model of Clostridium hathewayi 12489931. It holds 7 reactions and 19 genes.

1. glutamate racemase (GLUR), EC 5.1.1.3
   D-Glutamate ⇌ L-glutamate(1-)  (cytosol)
   Genes: 999412.4.peg.5207

2. Glutamine Synthetase (GLNS), EC 6.3.1.2
   ATP + L-glutamate(1-) + Ammonium → ADP + L-glutamine + H+ + phosphate  (cytosol)
   Genes: 999412.4.peg.1 or 999412.4.peg.1952 or 999412.4.peg.3571

3. glutaminase (GLUN), EC 1.4.1.13, 1.4.7.1, 3.5.1.2
   L-glutamine + H2O → L-glutamate(1-) + Ammonium  (cytosol)
   Genes: g.32467.CDS.3279

4. Glutamate Decarboxylase (GLUDC), EC 4.1.1.15
   L-glutamate(1-) + H+ → 4-Aminobutanoate + CO2  (cytosol)
   Genes: g.32467.CDS.5936

5. glutamate dehydrogenase (NADP) (GLUDy), EC 1.4.1.13, 1.4.1.3, 1.4.1.4
   L-glutamate(1-) + H2O + NADP+ ⇌ 2-Oxoglutarate + H+ + NADPH + Ammonium  (cytosol)
   Genes: 999412.4.peg.5896

6. L-Glutamate:NADP+ oxidoreductase (transaminating) (GLUOX)
   2 L-glutamate(1-) + NADP+ ⇌ 2-Oxoglutarate + L-glutamine + H+ + NADPH  (cytosol)
   Genes: (g.32467.CDS.3428 or g.32467.CDS.2659 or g.32467.CDS.3123) and (g.32467.CDS.3407 or g.32467.CDS.3266 or g.32467.CDS.5071)

7. glutamate synthase (NADPH) (GLUSy), EC 1.4.1.13
   2-Oxoglutarate + L-glutamine + H+ + NADPH → 2 L-glutamate(1-) + NADP+  (cytosol)
   Genes: 999412.4.peg.2496 or 999412.4.peg.3093 or 999412.4.peg.3225 or 999412.4.peg.3780 or 999412.4.peg.3781 or 999412.4.peg.5286

Genes: 999412.4.peg.1, 999412.4.peg.1952, 999412.4.peg.3571, g.32467.CDS.5936, 999412.4.peg.5896, g.32467.CDS.3279, g.32467.CDS.3428, g.32467.CDS.2659, g.32467.CDS.3123, g.32467.CDS.3407, g.32467.CDS.3266, g.32467.CDS.5071, 999412.4.peg.5207, 999412.4.peg.2496, 999412.4.peg.3093, 999412.4.peg.3225, 999412.4.peg.3780, 999412.4.peg.3781, 999412.4.peg.5286